One subsystem of bin34.mdl (vicru93/Community-scale-metabolic-modelling-in-AD), a genome-scale metabolic model of an organism or community that the file does not name: 12 reactions and 31 genes.
The model file names no subsystems; reactions are grouped by the subsystem or pathway that their identifiers have in BiGG, VMH, KEGG or MetaCyc, so a group may be only a fragment of its pathway.

reaction | equation | compartment | EC | gene rule | PMID
Carbon-dioxide:ammonia ligase (ADP-forming,carbamate-phosphorylating) | H2O + 2 ATP + CO2 + NH3 => 2 ADP + Phosphate + 3 H+ + Carbamoylphosphate | cytosol | 6.3.4.16 | bin34.fa_assembly.RAST.CDS.1934_mRNA and bin34.fa_assembly.RAST.CDS.726_mRNA and bin34.fa_assembly.RAST.CDS.726 and bin34.fa_assembly.RAST.CDS.1934 | -
L-Citrulline:L-aspartate ligase (AMP-forming) | ATP + L-Aspartate + Citrulline => PPi + AMP + 2 H+ + L-Argininosuccinate | cytosol | 6.3.4.5 | - | -
2-(Nomega-L-arginino)succinate arginine-lyase (fumarate-forming) | L-Argininosuccinate <=> L-Arginine + Fumarate | cytosol | 4.3.2.1 | bin34.fa_assembly.RAST.CDS.106_mRNA and bin34.fa_assembly.RAST.CDS.106 | -
L-aspartate:L-glutamine amido-ligase (AMP-forming) | H2O + ATP + L-Aspartate + L-Glutamine => PPi + AMP + L-Glutamate + 2 H+ + L-Asparagine | cytosol | 6.3.5.4 | bin34.fa_assembly.RAST.CDS.1927_mRNA and bin34.fa_assembly.RAST.CDS.1927 | -
L-glutamine:D-fructose-6-phosphate isomerase (deaminating) | L-Glutamine + D-fructose-6-phosphate <=> L-Glutamate + D-Glucosamine phosphate | cytosol | 2.6.1.16 | bin34.fa_assembly.RAST.CDS.478 and bin34.fa_assembly.RAST.CDS.478_mRNA and bin34.fa_assembly.RAST.CDS.703 and bin34.fa_assembly.RAST.CDS.703_mRNA | -
L-Glutamate:ammonia ligase (ADP-forming) | ATP + NH3 + L-Glutamate => ADP + Phosphate + L-Glutamine + H+ | cytosol | 6.3.1.2 | bin34.fa_assembly.RAST.CDS.1538_mRNA and bin34.fa_assembly.RAST.CDS.422_mRNA and bin34.fa_assembly.RAST.CDS.422 and bin34.fa_assembly.RAST.CDS.9 and bin34.fa_assembly.RAST.CDS.1538 and bin34.fa_assembly.RAST.CDS.423 and bin34.fa_assembly.RAST.CDS.423_mRNA and bin34.fa_assembly.RAST.CDS.9_mRNA | -
L-Glutamine amidohydrolase | H2O + L-Glutamine => NH3 + L-Glutamate | cytosol | 6.3.5.5, 3.5.1.2, 3.5.1.38, 6.3.5.4 | bin34.fa_assembly.RAST.CDS.237_mRNA and bin34.fa_assembly.RAST.CDS.237 and bin34.fa_assembly.RAST.CDS.1265_mRNA and bin34.fa_assembly.RAST.CDS.1265 | -
L-Glutamate:NADP+ oxidoreductase (deaminating) | H2O + NADP + L-Glutamate <=> NADPH + NH3 + 2-Oxoglutarate + H+ | cytosol | 1.4.1.3, 1.4.1.4 | (bin34.fa_assembly.RAST.CDS.1828 and bin34.fa_assembly.RAST.CDS.1828_mRNA) or (bin34.fa_assembly.RAST.CDS.864 and bin34.fa_assembly.RAST.CDS.864_mRNA) | -
L-Aspartate:2-oxoglutarate aminotransferase | 2-Oxoglutarate + L-Aspartate <=> L-Glutamate + Oxaloacetate | cytosol | 2.6.1.1 | bin34.fa_assembly.RAST.CDS.869 or (bin34.fa_assembly.RAST.CDS.2203 and bin34.fa_assembly.RAST.CDS.2203_mRNA) | -
L-Glutamate:NADP+ oxidoreductase (transaminating) | NADP + 2 L-Glutamate <=> NADPH + 2-Oxoglutarate + L-Glutamine + H+ | cytosol | 1.4.1.13 | bin34.fa_assembly.RAST.CDS.864 and bin34.fa_assembly.RAST.CDS.864_mRNA | -
L-Alanine:glyoxylate aminotransferase | L-Alanine + Glyoxalate => Pyruvate + Glycine | cytosol | 2.6.1.44 | - | -
L-Alanine:NAD+ oxidoreductase (deaminating) | NADH + NH3 + Pyruvate + H+ => H2O + NAD + L-Alanine | cytosol | 1.4.1.1 | - | -

Genes: bin34.fa_assembly.RAST.CDS.1927_mRNA, bin34.fa_assembly.RAST.CDS.1927, bin34.fa_assembly.RAST.CDS.106_mRNA, bin34.fa_assembly.RAST.CDS.106, bin34.fa_assembly.RAST.CDS.478, bin34.fa_assembly.RAST.CDS.478_mRNA, bin34.fa_assembly.RAST.CDS.703, bin34.fa_assembly.RAST.CDS.703_mRNA, bin34.fa_assembly.RAST.CDS.1538_mRNA, bin34.fa_assembly.RAST.CDS.422_mRNA, bin34.fa_assembly.RAST.CDS.422, bin34.fa_assembly.RAST.CDS.9, bin34.fa_assembly.RAST.CDS.1538, bin34.fa_assembly.RAST.CDS.423, bin34.fa_assembly.RAST.CDS.423_mRNA, bin34.fa_assembly.RAST.CDS.9_mRNA, bin34.fa_assembly.RAST.CDS.1934_mRNA, bin34.fa_assembly.RAST.CDS.726_mRNA, bin34.fa_assembly.RAST.CDS.726, bin34.fa_assembly.RAST.CDS.1934, bin34.fa_assembly.RAST.CDS.237_mRNA, bin34.fa_assembly.RAST.CDS.237, bin34.fa_assembly.RAST.CDS.1265_mRNA, bin34.fa_assembly.RAST.CDS.1265, bin34.fa_assembly.RAST.CDS.1828, bin34.fa_assembly.RAST.CDS.1828_mRNA, bin34.fa_assembly.RAST.CDS.864, bin34.fa_assembly.RAST.CDS.864_mRNA, bin34.fa_assembly.RAST.CDS.869, bin34.fa_assembly.RAST.CDS.2203, bin34.fa_assembly.RAST.CDS.2203_mRNA

Subsystem: Alanine, aspartate and glutamate metabolism